One subsystem of GCA_000297775.1 (dienerlab/2026_strain_course), a genome-scale metabolic model of an organism or community that the file does not name: 5 reactions and 1 gene.

1. alpha-D-Glucose 1-phosphate 1,6-phosphomutase, EC 5.4.2.2
   Glucose-1-phosphate <=> D-glucose-6-phosphate  (cytosol)
   Genes: JH815514_1_109

2. D-Ribose 1,5-phosphomutase, EC 5.4.2.2
   Ribose 1-phosphate <=> ribose-5-phosphate  (cytosol)
   Genes: JH815514_1_109

3. alpha-D-Hexose 1-phosphate 1,6-phosphomutase, EC 5.4.2.2
   alpha-D-Hexose 1-phosphate <=> alpha-D-Hexose 6-phosphate  (cytosol)
   Genes: JH815514_1_109

4. alpha-D-glucose 1,6-phosphomutase, EC 5.4.2.2
   Glucose-1-phosphate <=> beta-D-Glucose 6-phosphate  (cytosol)
   Genes: JH815514_1_109

5. D-Ribose 1,5-phosphomutase, EC 5.4.2.2
   Ribose 1-phosphate <=> alpha-D-Ribose 5-phosphate  (cytosol)
   Genes: JH815514_1_109

Subsystem: glucose and glucose-1-phosphate degradation